# Carbon metabolism - Candidatus Lokiarchaeum ossiferum
KEGG pathway lob01200
Organism: Candidatus Lokiarchaeum ossiferum (Prokaryotes > Archaea > Promethearchaeota > Lokiarchaeum)
Projected from a reference pathway through KEGG orthologs, so not all of it need apply to this organism.
Class: Pathway map

Carbon metabolism is the most basic aspect of life. This map presents an overall view of central carbon metabolism, where the number of carbons is shown for each compound denoted by a circle, excluding a cofactor (CoA, CoM, THF, or THMPT) that is replaced by an asterisk. The map contains carbon utilization pathways of glycolysis (map00010), pentose phosphate pathway (map00030), and citrate cycle (map00020), and six known carbon fixation pathways (map00710 and map00720) as well as some pathways of methane metabolism (map00680). The six carbon fixation pathways are: (1) reductive pentose phosphate cycle (Calvin cycle) in plants and cyanobacteria that perform oxygenic photosynthesis, (2) reductive citrate cycle in photosynthetic green sulfur bacteria and some chemolithoautotrophs, (3) 3-hydroxypropionate bi-cycle in photosynthetic green nonsulfur bacteria, two variants of 4-hydroxybutyrate pathways in Crenarchaeota called (4) hydroxypropionate-hydroxybutyrate cycle and (5) dicarboxylate-hydroxybutyrate cycle, and (6) reductive acetyl-CoA pathway in methanogenic bacteria.

[Glycolysis, core module involving three-carbon compounds (module M00002, complete in this genome)]
(1) Glycerone phosphate <=> D-Glyceraldehyde 3-phosphate. D-Glyceraldehyde 3-phosphate <=> Glycerone phosphate (R01015, EC 5.3.1.1). Catalysed by triosephosphate isomerase (TIM): NEF87_004508.
(2) D-Glyceraldehyde 3-phosphate <=> 3-Phospho-D-glyceroyl phosphate. D-Glyceraldehyde 3-phosphate + Orthophosphate + NAD+ <=> 3-Phospho-D-glyceroyl phosphate + NADH + H+ (R01061, EC 1.2.1.12). Catalysed by glyceraldehyde 3-phosphate dehydrogenase (phosphorylating): NEF87_004364.
(3) 3-Phospho-D-glyceroyl phosphate <=> 3-Phospho-D-glycerate. ATP + 3-Phospho-D-glycerate <=> ADP + 3-Phospho-D-glyceroyl phosphate (R01512, EC 2.7.2.3). Catalysed by phosphoglycerate kinase: NEF87_004365.
(4) 3-Phospho-D-glycerate <=> 2-Phospho-D-glycerate. 2-Phospho-D-glycerate <=> 3-Phospho-D-glycerate (R01518, EC 5.4.2.11, 5.4.2.12). Catalysed by 2,3-bisphosphoglycerate-independent phosphoglycerate mutase: NEF87_000615; 2,3-bisphosphoglycerate-dependent phosphoglycerate mutase: NEF87_004608.
(5) 2-Phospho-D-glycerate <=> Phosphoenolpyruvate. 2-Phospho-D-glycerate <=> Phosphoenolpyruvate + H2O (R00658, EC 4.2.1.11). Catalysed by enolase 1/2/3: NEF87_001960.
(6) Phosphoenolpyruvate => Pyruvate. ATP + Pyruvate <=> ADP + Phosphoenolpyruvate (R00200, EC 2.7.1.40). Catalysed by pyruvate kinase: NEF87_004534.

[Glycine cleavage system (module M00621, complete in this genome)]
(1) Glycine + Lipoylprotein <=> [Protein]-S8-aminomethyldihydrolipoyllysine + CO2 (R03425, EC 1.4.4.2). Catalysed by glycine cleavage system P protein (glycine dehydrogenase) subunit 1: NEF87_002432; glycine cleavage system P protein (glycine dehydrogenase) subunit 2: NEF87_002433.
(2) [Protein]-S8-aminomethyldihydrolipoyllysine + Tetrahydrofolate <=> Dihydrolipoylprotein + 5,10-Methylenetetrahydrofolate + Ammonia (R04125, EC 2.1.2.10). Catalysed by glycine cleavage system T protein (aminomethyltransferase): NEF87_002430.
(3) Dihydrolipoylprotein => Lipoylprotein. Dihydrolipoylprotein + NAD+ <=> Lipoylprotein + NADH + H+ (R03815, EC 1.8.1.4). Catalysed by dihydrolipoyl dehydrogenase: NEF87_001197.
(4) From the substrate of step 2: Glycine + Tetrahydrofolate => Ammonia + 5,10-Methylenetetrahydrofolate. Glycine + Tetrahydrofolate + NAD+ <=> 5,10-Methylenetetrahydrofolate + Ammonia + CO2 + NADH + H+ (R01221, EC 1.4.1.27). Catalysed by glycine cleavage system P protein (glycine dehydrogenase) subunit 1: NEF87_002432; glycine cleavage system P protein (glycine dehydrogenase) subunit 2: NEF87_002433; dihydrolipoyl dehydrogenase: NEF87_001197; glycine cleavage system T protein (aminomethyltransferase): NEF87_002430; glycine cleavage system H protein: NEF87_002431, NEF87_003579, NEF87_004578.

[Cysteine biosynthesis, serine => cysteine (module M00021, complete in this genome)]
(1) L-Serine => O-Acetyl-L-serine. L-Serine + Acetyl-CoA <=> O-Acetyl-L-serine + CoA (R00586, EC 2.3.1.30). Catalysed by serine O-acetyltransferase: NEF87_002849.
(2) O-Acetyl-L-serine + Hydrogen sulfide => L-Cysteine. O-Acetyl-L-serine + Hydrogen sulfide <=> L-Cysteine + Acetate (R00897, EC 2.5.1.47). Catalysed by cysteine synthase: NEF87_002848.

[Glycolysis (Embden-Meyerhof pathway), glucose => pyruvate (module M00001, partly present)]
(1) alpha-D-Glucose => alpha-D-Glucose 6-phosphate. Reaction R01786 or R02189 or R09085. No gene is listed for this step.
(2) alpha-D-Glucose 6-phosphate <=> D-Fructose 6-phosphate (R13199, EC 5.3.1.9). Catalysed by glucose-6-phosphate isomerase: NEF87_003874.
(3) D-Fructose 6-phosphate => D-Fructose 1,6-bisphosphate. ATP + D-Fructose 6-phosphate <=> ADP + D-Fructose 1,6-bisphosphate (R00756, EC 2.7.1.11). Catalysed by ATP-dependent phosphofructokinase / diphosphate-dependent phosphofructokinase: NEF87_002428.
(4) D-Fructose 1,6-bisphosphate <=> Glycerone phosphate + D-Glyceraldehyde 3-phosphate (R01068, EC 4.1.2.13). Catalysed by fructose-bisphosphate aldolase, class II: NEF87_000622.
(5) Glycerone phosphate <=> D-Glyceraldehyde 3-phosphate. Reaction R01015 (NEF87_004508), as in step 1 of module M00002.
(6) D-Glyceraldehyde 3-phosphate <=> 3-Phospho-D-glyceroyl phosphate. Reaction R01061 (NEF87_004364), as in step 2 of module M00002.
(7) 3-Phospho-D-glyceroyl phosphate <=> 3-Phospho-D-glycerate. Reaction R01512 (NEF87_004365), as in step 3 of module M00002.
(8) 3-Phospho-D-glycerate <=> 2-Phospho-D-glycerate. Reaction R01518 (NEF87_000615, NEF87_004608), as in step 4 of module M00002.
(9) 2-Phospho-D-glycerate <=> Phosphoenolpyruvate. Reaction R00658 (NEF87_001960), as in step 5 of module M00002.
(10) Phosphoenolpyruvate => Pyruvate. Reaction R00200 (NEF87_004534), as in step 6 of module M00002.

[Reductive pentose phosphate cycle (Calvin cycle) (module M00165, partly present)]
(1) CO2 + D-Ribulose 1,5-bisphosphate => 3-Phospho-D-glycerate. D-Ribulose 1,5-bisphosphate + CO2 + H2O <=> 2 3-Phospho-D-glycerate (R00024, EC 4.1.1.39). Catalysed by ribulose-bisphosphate carboxylase large chain: NEF87_003640.
(2) 3-Phospho-D-glycerate <=> 3-Phospho-D-glyceroyl phosphate. Reaction R01512 (NEF87_004365), as in step 3 of module M00002.
(3) 3-Phospho-D-glyceroyl phosphate <=> D-Glyceraldehyde 3-phosphate. Reaction R01061 (NEF87_004364), as in step 2 of module M00002.
(4) D-Glyceraldehyde 3-phosphate <=> Glycerone phosphate. Reaction R01015 (NEF87_004508), as in step 1 of module M00002.
(5) D-Glyceraldehyde 3-phosphate + Glycerone phosphate <=> D-Fructose 1,6-bisphosphate. Reaction R01068 (NEF87_000622), as in step 4 of module M00001.
(6) D-Fructose 1,6-bisphosphate => D-Fructose 6-phosphate. Reaction R00762. No gene is listed for this step.
(7) D-Fructose 6-phosphate + D-Glyceraldehyde 3-phosphate <=> D-Erythrose 4-phosphate + D-Xylulose 5-phosphate. Reaction R01067. No gene is listed for this step.
(8) D-Erythrose 4-phosphate + Glycerone phosphate => Sedoheptulose 1,7-bisphosphate. Sedoheptulose 1,7-bisphosphate <=> Glycerone phosphate + D-Erythrose 4-phosphate (R01829, EC 4.1.2.13). Catalysed by fructose-bisphosphate aldolase, class II: NEF87_000622.
(9) From the product of step 7: D-Erythrose 4-phosphate + D-Fructose 6-phosphate <=> Sedoheptulose 7-phosphate + D-Glyceraldehyde 3-phosphate. Sedoheptulose 7-phosphate + D-Glyceraldehyde 3-phosphate <=> D-Erythrose 4-phosphate + D-Fructose 6-phosphate (R08575, EC 2.2.1.2). Catalysed by transaldolase: NEF87_001467.
(10) From the product of step 8: Sedoheptulose 1,7-bisphosphate => Sedoheptulose 7-phosphate. Reaction R01845. No gene is listed for this step.
(11) Sedoheptulose 7-phosphate + D-Glyceraldehyde 3-phosphate <=> D-Ribose 5-phosphate + D-Xylulose 5-phosphate. Reaction R01641. No gene is listed for this step.
(12) D-Ribose 5-phosphate <=> D-Ribulose 5-phosphate. Reaction R01056. No gene is listed for this step.
(13) From the product of step 11: D-Xylulose 5-phosphate <=> D-Ribulose 5-phosphate. D-Ribulose 5-phosphate <=> D-Xylulose 5-phosphate (R01529, EC 5.1.3.1). Catalysed by ribulose-phosphate 3-epimerase: NEF87_004251.
(14) D-Ribulose 5-phosphate => D-Ribulose 1,5-bisphosphate. Reaction R01523. No gene is listed for this step.

[Methanogenesis, acetate => methane (module M00357, partly present)]
(1) Acetate <=> Acetyl phosphate. Reaction R00315. No gene is listed for this step.
(2) Acetyl phosphate <=> Acetyl-CoA. Reaction R00230. No gene is listed for this step.
- Alternative to steps 1-2: Acetate => Acetyl-CoA. ATP + Acetate + CoA <=> AMP + Diphosphate + Acetyl-CoA (R00235, EC 6.2.1.1). Catalysed by acetyl-CoA synthetase: NEF87_005086.
(3) Acetyl-CoA => 5-Methyl-5,6,7,8-tetrahydromethanopterin. Acetyl-CoA + 5,6,7,8-Tetrahydromethanopterin <=> CoA + 5-Methyl-5,6,7,8-tetrahydromethanopterin + CO (R09096). Catalysed by acetyl-CoA decarbonylase/synthase, CODH/ACS complex subunit beta: NEF87_001879; acetyl-CoA decarbonylase/synthase, CODH/ACS complex subunit delta: NEF87_003955; acetyl-CoA decarbonylase/synthase, CODH/ACS complex subunit gamma: NEF87_004234.
(4) 5-Methyl-5,6,7,8-tetrahydromethanopterin + Coenzyme M => 2-(Methylthio)ethanesulfonate. Reaction R04347. No gene is listed for this step.
(5) 2-(Methylthio)ethanesulfonate + Coenzyme B => Methane + Coenzyme M 7-mercaptoheptanoylthreonine-phosphate heterodisulfide. Reaction R04541. No gene is listed for this step.
(6) Coenzyme M 7-mercaptoheptanoylthreonine-phosphate heterodisulfide => Coenzyme B + Coenzyme M. Coenzyme B + Coenzyme M + 2 Oxidized ferredoxin <=> Coenzyme M 7-mercaptoheptanoylthreonine-phosphate heterodisulfide + 2 Reduced ferredoxin + 2 H+ (R11931, EC 1.8.7.3). Catalysed by heterodisulfide reductase subunit A2: NEF87_000187, NEF87_002003, NEF87_002030, NEF87_003193, NEF87_003198, NEF87_004621; heterodisulfide reductase subunit B2: NEF87_001640, NEF87_002004, NEF87_002031, NEF87_003525; heterodisulfide reductase subunit C2: NEF87_000188, NEF87_001641, NEF87_002005, NEF87_002032, NEF87_003202, NEF87_003526. Alternatively: Coenzyme M 7-mercaptoheptanoylthreonine-phosphate heterodisulfide + Dihydromethanophenazine <=> Coenzyme B + Coenzyme M + Methanophenazine (R04540, EC 1.8.98.1). Catalysed by heterodisulfide reductase subunit D: NEF87_004080, NEF87_004857. Alternatively: Coenzyme B + Coenzyme M + 2 Coenzyme F420 + 2 Reduced ferredoxin + 2 H+ <=> Coenzyme M 7-mercaptoheptanoylthreonine-phosphate heterodisulfide + 2 Reduced coenzyme F420 + 2 Oxidized ferredoxin (R11928, EC 1.8.98.4). Catalysed by heterodisulfide reductase subunit A2: NEF87_000187, NEF87_002003, NEF87_002030, NEF87_003193, NEF87_003198, NEF87_004621; heterodisulfide reductase subunit B2: NEF87_001640, NEF87_002004, NEF87_002031, NEF87_003525; heterodisulfide reductase subunit C2: NEF87_000188, NEF87_001641, NEF87_002005, NEF87_002032, NEF87_003202, NEF87_003526. Alternatively: Coenzyme B + Coenzyme M + 2 Reduced ferredoxin + 2 H+ <=> Coenzyme M 7-mercaptoheptanoylthreonine-phosphate heterodisulfide + 2 Oxidized ferredoxin + 2 Hydrogen (R11943, EC 1.8.98.5). Catalysed by heterodisulfide reductase subunit A2: NEF87_000187, NEF87_002003, NEF87_002030, NEF87_003193, NEF87_003198, NEF87_004621; heterodisulfide reductase subunit B2: NEF87_001640, NEF87_002004, NEF87_002031, NEF87_003525; heterodisulfide reductase subunit C2: NEF87_000188, NEF87_001641, NEF87_002005, NEF87_002032, NEF87_003202, NEF87_003526; F420-non-reducing hydrogenase large subunit: NEF87_001639; F420-non-reducing hydrogenase iron-sulfur subunit: NEF87_000186, NEF87_002002, NEF87_002029, NEF87_003192, NEF87_004619; F420-non-reducing hydrogenase small subunit: NEF87_001642, NEF87_002001. Alternatively: Coenzyme B + Coenzyme M + 2 Reduced ferredoxin + 2 CO2 + 2 H+ <=> Coenzyme M 7-mercaptoheptanoylthreonine-phosphate heterodisulfide + 2 Oxidized ferredoxin + 2 Formate (R11944, EC 1.8.98.6). Catalysed by formate dehydrogenase (coenzyme F420) beta subunit: NEF87_000179; heterodisulfide reductase subunit A2: NEF87_000187, NEF87_002003, NEF87_002030, NEF87_003193, NEF87_003198, NEF87_004621; heterodisulfide reductase subunit B2: NEF87_001640, NEF87_002004, NEF87_002031, NEF87_003525; heterodisulfide reductase subunit C2: NEF87_000188, NEF87_001641, NEF87_002005, NEF87_002032, NEF87_003202, NEF87_003526; F420-non-reducing hydrogenase iron-sulfur subunit: NEF87_000186, NEF87_002002, NEF87_002029, NEF87_003192, NEF87_004619.

[Reductive acetyl-CoA pathway (Wood-Ljungdahl pathway) (module M00377, partly present)]
(1) CO2 <=> CO. Reaction R07157. No gene is listed for this step.
(2) From the substrate of step 1: CO2 => Formate. Formate + NADP+ <=> CO2 + NADPH + H+ (R00134, EC 1.17.1.10). Catalysed by formate dehydrogenase (NADP+) alpha subunit: NEF87_003197.
(3) Formate + Tetrahydrofolate => 10-Formyltetrahydrofolate. Tetrahydrofolate + Formate + ATP <=> ADP + Orthophosphate + 10-Formyltetrahydrofolate (R00943, EC 6.3.4.3). Catalysed by formate--tetrahydrofolate ligase: NEF87_001147.
(4) 10-Formyltetrahydrofolate => 5,10-Methenyltetrahydrofolate. 5,10-Methenyltetrahydrofolate + H2O <=> 10-Formyltetrahydrofolate + H+ (R01655, EC 3.5.4.9). Catalysed by methylenetetrahydrofolate dehydrogenase (NADP+) / methenyltetrahydrofolate cyclohydrolase: NEF87_000994; methenyltetrahydrofolate cyclohydrolase: NEF87_002880.
(5) 5,10-Methenyltetrahydrofolate => 5,10-Methylenetetrahydrofolate. 5,10-Methylenetetrahydrofolate + NADP+ <=> 5,10-Methenyltetrahydrofolate + NADPH (R01220, EC 1.5.1.5). Catalysed by methylenetetrahydrofolate dehydrogenase (NADP+) / methenyltetrahydrofolate cyclohydrolase: NEF87_000994.
(6) 5,10-Methylenetetrahydrofolate => 5-Methyltetrahydrofolate. 5-Methyltetrahydrofolate + NAD+ <=> 5,10-Methylenetetrahydrofolate + NADH + H+ (R07168, EC 1.5.1.54). Catalysed by methylenetetrahydrofolate reductase (NADH): NEF87_002406.
(7) CO + 5-Methyltetrahydrofolate => Tetrahydrofolate + Acetyl-CoA. Tetrahydrofolate + Acetyl-CoA <=> 5-Methyltetrahydrofolate + CoA + CO (R10243, EC 2.1.1.258, 2.3.1.169). Catalysed by acetyl-CoA decarbonylase/synthase, CODH/ACS complex subunit delta: NEF87_003955; acetyl-CoA decarbonylase/synthase, CODH/ACS complex subunit gamma: NEF87_004234.

[Semi-phosphorylative Entner-Doudoroff pathway, gluconate => glycerate-3P (module M00308, partly present)]
(1) D-Gluconic acid => 2-Dehydro-3-deoxy-D-gluconate. Reaction R01538. No gene is listed for this step.
(2) 2-Dehydro-3-deoxy-D-gluconate => 2-Dehydro-3-deoxy-6-phospho-D-gluconate. ATP + 2-Dehydro-3-deoxy-D-gluconate <=> ADP + 2-Dehydro-3-deoxy-6-phospho-D-gluconate (R01541, EC 2.7.1.45). Catalysed by 2-dehydro-3-deoxygluconokinase: NEF87_003216.
(3) 2-Dehydro-3-deoxy-6-phospho-D-gluconate <=> D-Glyceraldehyde 3-phosphate + Pyruvate (R05605, EC 4.1.2.14). Catalysed by 2-dehydro-3-deoxyphosphogluconate aldolase / (4S)-4-hydroxy-2-oxoglutarate aldolase: NEF87_003215.
(4) D-Glyceraldehyde 3-phosphate <=> 3-Phospho-D-glyceroyl phosphate. Reaction R01061 (NEF87_004364), as in step 2 of module M00002.
(5) 3-Phospho-D-glyceroyl phosphate <=> 3-Phospho-D-glycerate. Reaction R01512 (NEF87_004365), as in step 3 of module M00002.

[Serine biosynthesis, glycerate-3P => serine (module M00020, partly present)]
(1) 3-Phospho-D-glycerate => 3-Phosphonooxypyruvate. 3-Phospho-D-glycerate + NAD+ <=> 3-Phosphonooxypyruvate + NADH + H+ (R01513, EC 1.1.1.95). Catalysed by D-3-phosphoglycerate dehydrogenase / 2-oxoglutarate reductase: NEF87_002044.
(2) 3-Phosphonooxypyruvate => O-Phospho-L-serine. Reaction R04173. No gene is listed for this step.
(3) O-Phospho-L-serine => L-Serine. O-Phospho-L-serine + H2O <=> L-Serine + Orthophosphate (R00582, EC 3.1.3.3). Catalysed by phosphoserine / homoserine phosphotransferase: NEF87_004707; phosphoserine phosphatase: NEF87_003766, NEF87_003827.

[Further reactions]
- 3-Hydroxypropionyl-CoA => Propenoyl-CoA. 3-Hydroxypropionyl-CoA <=> Propenoyl-CoA + H2O (R03045, EC 4.2.1.116). Catalysed by 3-hydroxypropionyl-coenzyme A dehydratase: NEF87_000100, NEF87_002373, NEF87_003343.
- (R)-Methylmalonyl-CoA <=> Succinyl-CoA (R00833, EC 5.4.99.2). Catalysed by methylmalonyl-CoA mutase, N-terminal domain: NEF87_005034; methylmalonyl-CoA mutase, C-terminal domain: NEF87_005035.
- Fumarate <=> (S)-Malate. (S)-Malate <=> Fumarate + H2O (R01082, EC 4.2.1.2). Catalysed by fumarate hydratase subunit alpha: NEF87_001405; fumarate hydratase subunit beta: NEF87_001404.
- Crotonoyl-CoA <=> (S)-3-Hydroxybutanoyl-CoA. (S)-3-Hydroxybutanoyl-CoA <=> Crotonoyl-CoA + H2O (R03026, EC 4.2.1.150, 4.2.1.17). Catalysed by short-chain-enoyl-CoA hydratase: NEF87_002965, NEF87_002967; enoyl-CoA hydratase / 3-hydroxyacyl-CoA dehydrogenase: NEF87_005038.
- (S)-3-Hydroxybutanoyl-CoA <=> Acetoacetyl-CoA. (S)-3-Hydroxybutanoyl-CoA + NAD+ <=> Acetoacetyl-CoA + NADH + H+ (R01975, EC 1.1.1.35). Catalysed by enoyl-CoA hydratase / 3-hydroxyacyl-CoA dehydrogenase: NEF87_005038.
- Acetoacetyl-CoA <=> Acetyl-CoA. 2 Acetyl-CoA <=> CoA + Acetoacetyl-CoA (R00238, EC 2.3.1.9). Catalysed by acetyl-CoA C-acetyltransferase: NEF87_001581, NEF87_002392, NEF87_002423, NEF87_002606.
- Acetyl-CoA <=> Pyruvate. 2 Reduced ferredoxin + Acetyl-CoA + CO2 + 2 H+ <=> 2 Oxidized ferredoxin + Pyruvate + CoA (R01196, EC 1.2.7.1, 1.2.7.11). Catalysed by pyruvate ferredoxin oxidoreductase alpha subunit: NEF87_002421, NEF87_002874; pyruvate ferredoxin oxidoreductase beta subunit: NEF87_002288, NEF87_002422, NEF87_002873; pyruvate ferredoxin oxidoreductase delta subunit: NEF87_002290, NEF87_002420; pyruvate ferredoxin oxidoreductase gamma subunit: NEF87_002875; 2-oxoglutarate/2-oxoacid ferredoxin oxidoreductase subunit alpha: NEF87_000314; 2-oxoglutarate/2-oxoacid ferredoxin oxidoreductase subunit beta: NEF87_000313; 2-oxoisovalerate/pyruvate ferredoxin oxidoreductase gamma subunit: NEF87_002291, NEF87_002419.
- (R)-3-Hydroxybutanoyl-CoA <=> Crotonoyl-CoA. (R)-3-Hydroxybutanoyl-CoA <=> Crotonoyl-CoA + H2O (R03027, EC 4.2.1.55). Catalysed by 3-hydroxybutyryl-CoA dehydratase: NEF87_003612.
- Pyruvate => Phosphoenolpyruvate. ATP + Pyruvate + Orthophosphate <=> AMP + Phosphoenolpyruvate + Diphosphate (R00206, EC 2.7.9.1). Catalysed by pyruvate, orthophosphate dikinase: NEF87_001511.
- Succinyl-CoA <=> 2-Oxoglutarate. 2 Reduced ferredoxin + Succinyl-CoA + CO2 + 2 H+ <=> 2 Oxidized ferredoxin + 2-Oxoglutarate + CoA (R01197, EC 1.2.7.11, 1.2.7.3). Catalysed by 2-oxoglutarate/2-oxoacid ferredoxin oxidoreductase subunit alpha: NEF87_000314; 2-oxoglutarate/2-oxoacid ferredoxin oxidoreductase subunit beta: NEF87_000313.
- 2-Oxoglutarate <=> Isocitrate. Isocitrate + NADP+ <=> 2-Oxoglutarate + CO2 + NADPH + H+ (R00267, EC 1.1.1.42). Catalysed by isocitrate dehydrogenase: NEF87_000071.
- Citrate <=> Acetyl-CoA. ATP + Citrate + CoA <=> ADP + Orthophosphate + Acetyl-CoA + Oxaloacetate (R00352, EC 2.3.3.8). Catalysed by ATP-citrate lyase alpha-subunit: NEF87_000072; ATP-citrate lyase beta-subunit: NEF87_000073.
- D-Ribulose 1,5-bisphosphate => 2-Phosphoglycolate + 3-Phospho-D-glycerate. D-Ribulose 1,5-bisphosphate + Oxygen <=> 3-Phospho-D-glycerate + 2-Phosphoglycolate (R03140, EC 4.1.1.39). Catalysed by ribulose-bisphosphate carboxylase large chain: NEF87_003640.
- Glycine => L-Serine. 5,10-Methylenetetrahydrofolate + Glycine + H2O <=> Tetrahydrofolate + L-Serine (R00945, EC 2.1.2.1). Catalysed by glycine hydroxymethyltransferase: NEF87_002112, NEF87_004047.
- D-Glycerate => 2-Phospho-D-glycerate. D-Glycerate + ATP <=> 2-Phospho-D-glycerate + ADP (R08572, EC 2.7.1.165). Catalysed by glycerate 2-kinase: NEF87_003061.
- (S)-Malate <=> Pyruvate. (S)-Malate + NAD+ <=> Pyruvate + CO2 + NADH + H+ (R00214, EC 1.1.1.38). Catalysed by malate dehydrogenase (oxaloacetate-decarboxylating): NEF87_004180.
- CO2 <=> Formylmethanofuran. Formylmethanofuran + 2 Oxidized ferredoxin + H2O <=> Methanofuran + 2 Reduced ferredoxin + CO2 + 2 H+ (R03015, EC 1.2.7.12). Catalysed by 4Fe-4S ferredoxin: NEF87_000190, NEF87_003201.
- Formylmethanofuran => 5-Formyl-5,6,7,8-tetrahydromethanopterin. Formylmethanofuran + 5,6,7,8-Tetrahydromethanopterin <=> Methanofuran + 5-Formyl-5,6,7,8-tetrahydromethanopterin (R03390, EC 2.3.1.101). Catalysed by formylmethanofuran--tetrahydromethanopterin N-formyltransferase: NEF87_004808.
- Fumarate <=> Succinate. Fumarate + Coenzyme M + Coenzyme B <=> Succinate + Coenzyme M 7-mercaptoheptanoylthreonine-phosphate heterodisulfide (R10660, EC 1.3.4.1). Catalysed by fumarate reductase (CoM/CoB) subunit B: NEF87_003194.
- Propanoyl-CoA => Propenoyl-CoA. Electron-transferring flavoprotein + Propanoyl-CoA <=> Reduced electron-transferring flavoprotein + Propenoyl-CoA (R04432, EC 1.3.8.1). Catalysed by butyryl-CoA dehydrogenase: NEF87_002594.
- D-Ribulose 5-phosphate + Formaldehyde <=> D-arabino-Hex-3-ulose 6-phosphate (R05338, EC 4.1.2.43). Catalysed by bifunctional enzyme Fae/Hps: NEF87_001004.
- CO => Acetyl-CoA. Acetyl-CoA + Tetrahydrosarcinapterin <=> CoA + 5-Methyl-H4SPT + CO (R10219). Catalysed by acetyl-CoA decarbonylase/synthase, CODH/ACS complex subunit beta: NEF87_001879; acetyl-CoA decarbonylase/synthase, CODH/ACS complex subunit delta: NEF87_003955; acetyl-CoA decarbonylase/synthase, CODH/ACS complex subunit gamma: NEF87_004234.
- D-Ribose 5-phosphate <=> 5-Phospho-alpha-D-ribose 1-diphosphate. ATP + D-Ribose 5-phosphate <=> AMP + 5-Phospho-alpha-D-ribose 1-diphosphate (R01049, EC 2.7.6.1). Catalysed by ribose-phosphate pyrophosphokinase: NEF87_004244.
- 2-Oxoglutarate <=> L-Glutamate. L-Glutamate + NADP+ + H2O <=> 2-Oxoglutarate + Ammonia + NADPH + H+ (R00248, EC 1.4.1.3). Catalysed by glutamate dehydrogenase (NAD(P)+): NEF87_004430, NEF87_004432.
- D-Glyceraldehyde => D-Glycerate. D-Glyceraldehyde + H2O + Oxidized ferredoxin <=> D-Glycerate + H+ + Reduced ferredoxin (R08571, EC 1.2.7.5). Catalysed by aldehyde:ferredoxin oxidoreductase: NEF87_000081, NEF87_000184, NEF87_000744, NEF87_000933, NEF87_002215, NEF87_002296, NEF87_002403.
- Pyruvate => Acetyl-CoA. Pyruvate + CoA + NAD+ <=> Acetyl-CoA + CO2 + NADH + H+ (R00209, EC 1.2.1.104). Catalysed by dihydrolipoyl dehydrogenase: NEF87_001197.
- Butanoyl-CoA => Crotonoyl-CoA. Butanoyl-CoA + FAD <=> FADH2 + Crotonoyl-CoA (R01175, EC 1.3.8.1). Catalysed by butyryl-CoA dehydrogenase: NEF87_002594.
- 2-Oxoglutarate => Succinyl-CoA. 2-Oxoglutarate + CoA + NAD+ <=> Succinyl-CoA + CO2 + NADH + H+ (R08549, EC 1.2.1.105). Catalysed by dihydrolipoyl dehydrogenase: NEF87_001197.
- alpha-D-Glucose 6-phosphate <=> beta-D-Fructose 6-phosphate (R02740, EC 5.3.1.9). Catalysed by glucose-6-phosphate isomerase: NEF87_003874.
- L-Serine => Ammonia + Pyruvate. L-Serine <=> Pyruvate + Ammonia (R00220, EC 4.3.1.17). Catalysed by L-serine dehydratase: NEF87_000648, NEF87_001680, NEF87_001681.
- Ammonia => Carbamoyl phosphate. ATP + Ammonia + HCO3- <=> ADP + Carbamoyl phosphate + H2O (R00150, EC 2.7.2.2). Catalysed by carbamate kinase: NEF87_004674.
- Formylmethanofuran => Formate. Formylmethanofuran + H2O <=> Formate + Methanofuran (R08060, EC 1.2.7.12). Catalysed by 4Fe-4S ferredoxin: NEF87_000190, NEF87_003201.
- Formate => CO2. Formate + Coenzyme F420 <=> CO2 + Reduced coenzyme F420 (R10797, EC 1.17.98.3). Catalysed by formate dehydrogenase (coenzyme F420) beta subunit: NEF87_000179.
- Formaldehyde => 5,10-Methylenetetrahydromethanopterin. 5,6,7,8-Tetrahydromethanopterin + Formaldehyde <=> 5,10-Methylenetetrahydromethanopterin + H2O (R08058, EC 4.2.1.147). Catalysed by bifunctional enzyme Fae/Hps: NEF87_001004.

[Modules complete in this genome]
- Cysteine biosynthesis, serine => cysteine (M00021)
- Glycolysis, core module involving three-carbon compounds (M00002)
- PRPP biosynthesis, ribose-5P => PRPP (M00005)
- Glycine cleavage system (M00621)
- Pyruvate oxidation, pyruvate => acetyl-CoA (M00307)
